A KEGG organism pathway
Organism: Acidovorax sp. JMULE5 (Prokaryotes > Bacteria > Betaproteobacteria > Acidovorax)
Genes are placed on KEGG's reference pathway by orthology. The organism may not use every step.
Only part of this genome's gene assignments is listed here.

Reaction sequence 1 (genes listed for only part of it)
1) Uracil <=> 5,6-Dihydrouracil. 5,6-Dihydrouracil + NAD+ <=> Uracil + NADH + H+ (R00977, EC 1.3.1.1). Catalysed by dihydropyrimidine dehydrogenase (NAD+) subunit PreA: preA (EXV95_21630).
2) 5,6-Dihydrouracil <=> 3-Ureidopropionate. 5,6-Dihydrouracil + H2O <=> 3-Ureidopropionate (R02269, EC 3.5.2.2). Catalysed by dihydropyrimidinase: hydA (EXV95_21640).
3) 3-Ureidopropionate => beta-Alanine. Reaction R00905.
4) New starting compound: Thymine <=> (R)-5,6-Dihydrothymine. (R)-5,6-Dihydrothymine + NAD+ <=> Thymine + NADH + H+ (R11026, EC 1.3.1.1). Catalysed by dihydropyrimidine dehydrogenase (NAD+) subunit PreA: preA.
5) (R)-5,6-Dihydrothymine <=> (R)-3-Ureidoisobutyrate. (R)-5,6-Dihydrothymine + H2O <=> (R)-3-Ureidoisobutyrate (R03055, EC 3.5.2.2). Catalysed by dihydropyrimidinase: hydA.
6) (R)-3-Ureidoisobutyrate => (R)-3-Amino-2-methylpropanoate. Reaction R04666.

Further reactions
L-Glutamine => Carbamoyl phosphate. 2 ATP + L-Glutamine + HCO3- + H2O <=> 2 ADP + Orthophosphate + L-Glutamate + Carbamoyl phosphate (R00575, EC 6.3.5.5). Catalysed by carbamoyl-phosphate synthase large subunit: carB (EXV95_07720); carbamoyl-phosphate synthase small subunit: carA (EXV95_07730).
Orotidine 5'-phosphate => UMP. Orotidine 5'-phosphate <=> UMP + CO2 (R00965, EC 4.1.1.23). Catalysed by orotidine-5'-phosphate decarboxylase: pyrF (EXV95_15770).
Uracil => UMP. UMP + Diphosphate <=> Uracil + 5-Phospho-alpha-D-ribose 1-diphosphate (R00966, EC 2.4.2.9). Catalysed by pyrimidine operon attenuation protein / uracil phosphoribosyltransferase: pyrR (EXV95_11640).
UMP => Uridine. UMP + H2O <=> Uridine + Orthophosphate (R00963, EC 3.1.3.5). Catalysed by 5'/3'-nucleotidase: surE (EXV95_08230).
dUMP => Deoxyuridine. dUMP + H2O <=> Deoxyuridine + Orthophosphate (R02102, EC 3.1.3.5). Catalysed by 5'/3'-nucleotidase: surE.
dTMP => Thymidine. dTMP + H2O <=> Thymidine + Orthophosphate (R01569, EC 3.1.3.5). Catalysed by 5'/3'-nucleotidase: surE.
Cytosine => Uracil. Cytosine + H2O <=> Uracil + Ammonia (R00974, EC 3.5.4.1). Catalysed by cytosine/creatinine deaminase: EXV95_05725.
CMP => Cytidine. CMP + H2O <=> Cytidine + Orthophosphate (R00511, EC 3.1.3.5). Catalysed by 5'/3'-nucleotidase: surE.
dCMP => Deoxycytidine. dCMP + H2O <=> Deoxycytidine + Orthophosphate (R01664, EC 3.1.3.5). Catalysed by 5'/3'-nucleotidase: surE.
5-Methylcytosine => Thymine. 5-Methylcytosine + H2O <=> Thymine + Ammonia (R01411, EC 3.5.4.1). Catalysed by cytosine/creatinine deaminase: EXV95_05725.
2',3'-Cyclic UMP => 3'-UMP. 2',3'-Cyclic UMP + H2O <=> 3'-UMP (R03538, EC 3.1.4.16). Catalysed by 2',3'-cyclic-nucleotide 2'-phosphodiesterase / 3'-nucleotidase: EXV95_23185.
3'-UMP => Uridine. 3'-UMP + H2O <=> Uridine + Orthophosphate (R01877, EC 3.1.3.6). Catalysed by 2',3'-cyclic-nucleotide 2'-phosphodiesterase / 3'-nucleotidase: EXV95_23185; 5'/3'-nucleotidase: surE.
2',3'-Cyclic CMP => 3'-CMP. 2',3'-Cyclic CMP + H2O <=> 3'-CMP (R03929, EC 3.1.4.16). Catalysed by 2',3'-cyclic-nucleotide 2'-phosphodiesterase / 3'-nucleotidase: EXV95_23185.
3'-CMP => Cytidine. 3'-CMP + H2O <=> Cytidine + Orthophosphate (R02370, EC 3.1.3.6). Catalysed by 2',3'-cyclic-nucleotide 2'-phosphodiesterase / 3'-nucleotidase: EXV95_23185; 5'/3'-nucleotidase: surE.

This pathway is Pyrimidine metabolism - Acidovorax sp. JMULE5.
KEGG pathway aciv00240
Class: Metabolism > Nucleotide metabolism

Modules complete in this genome
Pyrimidine degradation, uracil => beta-alanine, thymine => 3-aminoisobutanoate (M00046)
